# Acarbose and validamycin biosynthesis - Actinomyces sp. HMT897
KEGG pathway acth00525
Organism: Actinomyces sp. HMT897 (Prokaryotes > Bacteria > Actinomycetota > Actinomyces)
Projected from a reference pathway through KEGG orthologs, so not all of it need apply to this organism.
Only part of this genome's gene assignments is listed here.
Class: Metabolism > Biosynthesis of other secondary metabolites

Reactions
* D-Glucose 1-phosphate => dTDP-glucose. dTTP + D-Glucose 1-phosphate <=> Diphosphate + dTDP-glucose (R02328, EC 2.7.7.24). Catalysed by glucose-1-phosphate thymidylyltransferase: rfbA (JJJ15_03565), JJJ15_11280.
* dTDP-glucose => dTDP-4-oxo-6-deoxy-D-glucose. dTDP-glucose <=> dTDP-4-oxo-6-deoxy-D-glucose + H2O (R06513, EC 4.2.1.46). Catalysed by dTDP-glucose 4,6-dehydratase: rfbB (JJJ15_03660).
